Cardiolipin Biosynthesis CL(18:1(9Z)/22:5(4Z,7Z,10Z,13Z,16Z)/18:4(6Z,9Z,12Z,15Z)/18:1(9Z)) (SMP0215992, PW217685)

Organism: Homo sapiens
Category: Metabolite Pathway / Metabolic

Reactions among these elements
1. Dihydroxyacetone phosphate + NADH => Glycerol 3-phosphate + NAD; enzyme: Glycerol-3-phosphate dehydrogenase [NAD(+)], cytoplasmic (GPD1)
2. Oleoyl-CoA + Glycerol 3-phosphate => Coenzyme A + LysoPA(18:1(9Z)/0:0); enzyme: Glycerol-3-phosphate acyltransferase (GPAM), glycerol-3-phosphate acyltransferase
3. LysoPA(18:1(9Z)/0:0) + Osbondoyl-CoA => PA(18:1(9Z)/22:5(4Z,7Z,10Z,13Z,16Z)) + Coenzyme A; enzyme: 1-Acyl-sn-glycerol-3-phosphate acyltransferase epsilon (AGPAT5)
4. Cytidine triphosphate + PA(18:1(9Z)/22:5(4Z,7Z,10Z,13Z,16Z)) => Pyrophosphate + CDP-DG(18:1(9Z)/22:5(4Z,7Z,10Z,13Z,16Z)); enzyme: Phosphatidate cytidylyltransferase 2 (CDS2)
5. CDP-DG(18:1(9Z)/22:5(4Z,7Z,10Z,13Z,16Z)) + Glycerol 3-phosphate => PGP(18:1(9Z)/22:5(4Z,7Z,10Z,13Z,16Z)) + Cytidine monophosphate; enzyme: CDP-diacylglycerol--glycerol-3-phosphate 3-phosphatidyltransferase, mitochondrial (PGS1)

Proteins
Glycerol-3-phosphate dehydrogenase [NAD(+)], cytoplasmic (GPD1, P21695); 1-Acyl-sn-glycerol-3-phosphate acyltransferase epsilon (AGPAT5, Q9NUQ2); Phosphatidate cytidylyltransferase 2 (CDS2, O95674); CDP-diacylglycerol--glycerol-3-phosphate 3-phosphatidyltransferase, mitochondrial (PGS1, Q32NB8); Phosphatidylglycerophosphatase and protein-tyrosine phosphatase 1 (PTPMT1, Q8WUK0); Cardiolipin synthase (CRLS1, Q9UJA2); Glycerol-3-phosphate acyltransferase

Genes in the diagram
GPAM

Metabolites
CDP-DG(18:1(9Z)/22:5(4Z,7Z,10Z,13Z,16Z)); Coenzyme A; Cytidine monophosphate; Cytidine triphosphate; Dihydroxyacetone phosphate; Glycerol 3-phosphate; Hydrogen Ion; LysoPA(18:1(9Z)/0:0); NAD; NADH; Oleoyl-CoA; Osbondoyl-CoA; PA(18:1(9Z)/22:5(4Z,7Z,10Z,13Z,16Z)); PG(16:0/16:0); PGP(18:1(9Z)/22:5(4Z,7Z,10Z,13Z,16Z)); Phosphate; Pyrophosphate; Water

Description
Cardiolipin (CL) is an important component of the inner mitochondrial membrane where it constitutes about 20% of the total lipid composition. It is essential for the optimal function of numerous enzymes that are involved in mitochondrial energy metabolism (Wikipedia). Cardiolipin biosynthesis occurs mainly in the mitochondria, but there also exists an alternative synthesis route for CDP-diacylglycerol that takes place in the endoplasmic reticulum. This second route may supplement this pathway. All membrane-localized enzymes are coloured dark green in the image. First, dihydroxyacetone phosphate (or glycerone phosphate) from glycolysis is used by the cytosolic enzyme glycerol-3-phosphate dehydrogenase [NAD(+)] to synthesize sn-glycerol 3-phosphate. Second, the mitochondrial outer membrane enzyme glycerol-3-phosphate acyltransferase esterifies an acyl-group to the sn-1 position of sn-glycerol 3-phosphate to form 1-acyl-sn-glycerol 3-phosphate (lysophosphatidic acid or LPA). Third, the enzyme 1-acyl-sn-glycerol-3-phosphate acyltransferase converts LPA into phosphatidic acid (PA or 1,2-diacyl-sn-glycerol 3-phosphate) by esterifying an acyl-group to the sn-2 position of the glycerol backbone. PA is then transferred to the inner mitochondrial membrane to continue cardiolipin synthesis. Fourth, magnesium-dependent phosphatidate cytidylyltransferase catalyzes the conversion of PA into CDP-diacylglycerol. Fifth, CDP-diacylglycerol--glycerol-3-phosphate 3-phosphatidyltransferase synthesizes phosphatidylglycerophosphate (PGP). Sixth, phosphatidylglycerophosphatase and protein-tyrosine phosphatase dephosphorylates PGP to form phosphatidylglycerol (PG). Last, cardiolipin synthase catalyzes the synthesis of cardiolipin by transferring a phosphatidyl group from a second CDP-diacylglycerol to PG. It requires a divalent metal cation cofactor.

References
PMID 16678169, PMID 21173190, PMID 22409430, PMID 16460752, PMID 24549054, PMID 7772607, PMID 14702039, PMID 17974005